AGORA2 Helicobacter pylori A45: Vitamin B12 metabolism
Organism: Helicobacter pylori A45
11 reactions and 2 genes.
Reactions are grouped by the subsystem they have in other AGORA2 strains.

reaction | equation | compartment | EC | gene rule | PMID
CBIAT: Cobinamide adenyltransferase | ATP + Cobinamide + H+ <-> Adenosyl cobinamide + triphosphate(5-) | cytoplasm | 2.5.1.17 | - | -
ADOCBIK: Adenosyl cobinamide kinase | Adenosyl cobinamide + ATP -> Adenosyl cobinamide phosphate + ADP + H+ | cytoplasm | 2.7.1.156 | - | -
ACBIPGT: Adenosyl cobinamide phosphate guanyltransferase | Adenosyl cobinamide phosphate + GTP + H+ -> Adenosine-GDP-cobinamide + Diphosphate | cytoplasm | 2.7.1.156 | - | -
ADOCBLS: Adenosylcobalamin 5-phosphate synthase | Adenosine-GDP-cobinamide + N1-(alpha-D-ribosyl)-5,6-dimethylbenzimidazole -> Adenosylcobalamin + GMP + H+ | cytoplasm | 3.1.3.73 | - | -
COBB: Coenzyme B12 biosynthesis/Uroporphyrinogen III to Coenzyme B12 | 2 ATP + 2 L-glutamine + 2 H2O + Hydrogenobyrinate -> 2 ADP + 2 L-glutamate + 2 H+ + Hydrogenobyrinate a,c diamide + 2 phosphate | cytoplasm | - | WP_025449271.1 | -
CPPPGO2: Oxygen Independent coproporphyrinogen-III oxidase | 2 S-Adenosyl-L-methionine + Coproporphyrinogen III -> 2 CO2 + 2 5-Deoxyadenosine + 2 L-methionine + Protoporphyrinogen IX | cytoplasm | 1.3.99.22 | C528_RS09905 | -
PPPGO3: protoporphyrinogen oxidase (anaerobic) | 3 Fumarate + Protoporphyrinogen IX -> Protoporphyrin + 3 Succinate | cytoplasm | 1.3.3.4 | - | -
RZ5PP: alpha-ribazole 5-phosphate phosphatase | N1-(5-Phospho-alpha-D-ribosyl)-5,6-dimethylbenzimidazole + H2O -> phosphate + N1-(alpha-D-ribosyl)-5,6-dimethylbenzimidazole | cytoplasm | 3.1.3.- | - | -
UPP3MT: uroporphyrinogen methyltransferase | 2 S-Adenosyl-L-methionine + Uroporphyrinogen III -> 2 S-Adenosyl-L-homocysteine + dihydrosirohydrochlorin + H+ | cytoplasm | 2.1.1.107 | - | -
SHCHD2: sirohydrochlorin dehydrogenase (NAD) | dihydrosirohydrochlorin + NAD+ -> H+ + NADH + sirohydrochlorin | cytoplasm | 1.3.1.76, 2.1.1.107 | - | -
SHCHF: sirohydrochlorin ferrochelatase | Fe2+ + sirohydrochlorin -> 3 H+ + Siroheme | cytoplasm | 2.1.1.107, 1.3.1.76, 4.99.1.4 | - | -